Ubiquinone and other terpenoid-quinone biosynthesis in Saccharomyces cerevisiae S288C
Subsystem of Model Exported from COBRA Toolbox (hongzhonglu/yeast_GEM_multi_omics_analysis), a genome-scale metabolic model of Saccharomyces cerevisiae S288C. It holds 3 reactions.

reaction | equation | compartment | EC | gene rule | PMID
r_0070: 4-hydroxybenzoate formation | 4-hydroxybenzoyl-CoA + H2O => 4-hydroxybenzoate + CoA + H+ | cytoplasm | - | - | -
r_0461: geranylgeranyltranstransferase | geranylgeranyl diphosphate + isopentenyl diphosphate => diphosphate + pentaprenyl diphosphate | cytoplasm | - | - | -
r_1685: chorismate pyruvate lyase | chorismate => 4-hydroxybenzoate + pyruvate | cytoplasm | - | - | -